Organism: Homo sapiens
Category: Metabolic

Steps
1. NADH + Dihydroxyacetone phosphate + Hydrogen Ion => NAD + Glycerol 3-phosphate; catalysed by Glycerol-3-phosphate dehydrogenase [NAD(+)], cytoplasmic (GPD1)
2. Arachidonyl-CoA + Glycerol 3-phosphate => Coenzyme A + LPA(20:4(5Z,8Z,11Z,14Z)/0:0); catalysed by Glycerol-3-phosphate acyltransferase 1, mitochondrial (GPAM)
3. LPA(20:4(5Z,8Z,11Z,14Z)/0:0) + cis-Vaccenoyl-CoA => Coenzyme A + PA(20:4(5Z,8Z,11Z,14Z)/18:1(11Z)); catalysed by 1-acyl-sn-glycerol-3-phosphate acyltransferase alpha (AGPAT1)
4. Water + PA(20:4(5Z,8Z,11Z,14Z)/18:1(11Z)) => Phosphate + DG(20:4(5Z,8Z,11Z,14Z)/18:1(11Z)/0:0); catalysed by Phosphatidate phosphatase LPIN1 (LPIN1)
5. Adrenoyl-CoA + DG(20:4(5Z,8Z,11Z,14Z)/18:1(11Z)/0:0) => Coenzyme A + TG(20:4(5Z,8Z,11Z,14Z)/18:1(11Z)/22:4(7Z,10Z,13Z,16Z)); catalysed by Diacylglycerol O-acyltransferase 1 (DGAT1)

Linked pathways
Glycolysis via Dihydroxyacetone phosphate

Proteins
Glycerol-3-phosphate acyltransferase 1, mitochondrial (GPAM, Q9HCL2); Glycerol-3-phosphate dehydrogenase [NAD(+)], cytoplasmic (GPD1, P21695); 1-acyl-sn-glycerol-3-phosphate acyltransferase alpha (AGPAT1, Q99943); Diacylglycerol O-acyltransferase 1 (DGAT1, O75907); Phosphatidate phosphatase LPIN1 (LPIN1, Q14693)

Metabolites
Adrenoyl-CoA; Arachidonyl-CoA; Coenzyme A; DG(20:4(5Z,8Z,11Z,14Z)/18:1(11Z)/0:0); Dihydroxyacetone phosphate; Glycerol 3-phosphate; Hydrogen Ion; LPA(20:4(5Z,8Z,11Z,14Z)/0:0); NAD; NADH; PA(20:4(5Z,8Z,11Z,14Z)/18:1(11Z)); Phosphate; TG(20:4(5Z,8Z,11Z,14Z)/18:1(11Z)/22:4(7Z,10Z,13Z,16Z)); Water; cis-Vaccenoyl-CoA

Description
A triglyceride (TG, triacylglycerol, TAG, or triacylglyceride) is an ester derived from glycerol and three fatty acids. Triglycerides are the main constituents of body fat in humans and other animals, as well as vegetable fat. They are also present in the blood to enable the bidirectional transference of adipose fat and blood glucose from the liver, and are a major component of human skin oils. (Wikipedia) De novo biosynthesis of triglycerides is also known as the phosphatidic acid pathway, and it is mainly associated with the liver and adipose tissue. All membrane-localized enzymes are coloured dark green in the image. First, dihydroxyacetone phosphate (or glycerone phosphate) from glycolysis is used by the cytosolic enzyme glycerol-3-phosphate dehydrogenase [NAD(+)] to synthesize sn-glycerol 3-phosphate. Second, the mitochondrial outer membrane enzyme glycerol-3-phosphate acyltransferase esterifies an acyl-group to the sn-1 position of sn-glycerol 3-phosphate to form 1-acyl-sn-glycerol 3-phosphate (lysophosphatidic acid or LPA). The next three steps are localized to the endoplasmic reticulum membrane. The enzyme 1-acyl-sn-glycerol-3-phosphate acyltransferase converts LPA into phosphatidic acid (1,2-diacyl-sn-glycerol 3-phosphate) by esterifying an acyl-group to the sn-2 position of the glycerol backbone. Next, magnesium-dependent phosphatidate phosphatase catalyzes the conversion of phosphatidic acid into diacylglycerol. Last, the enzyme diacylglycerol O-acyltransferase synthesizes triacylglycerol from diacylglycerol and a fatty acyl-CoA.

References
PMID 18238778, PMID 21873652, PMID 16214399, PMID 8944226, PMID 24549054, PMID 7772607, PMID 14702039, PMID 17974005

Pathway: De Novo Triacylglycerol Biosynthesis TG(20:4(5Z,8Z,11Z,14Z)/18:1(11Z)/22:4(7Z,10Z,13Z,16Z)) (SMP0024808, PW025683)